One subsystem of Model Exported from COBRA Toolbox (CarolinSchulte/bacteroid-metabolism), a genome-scale metabolic model of an organism or community that the file does not name: 10 reactions and 11 genes.

1. hydrogen-sulfide:NADP+ oxidoreductase, EC 1.8.1.2
   3 H2O + 3 NADP + H2S ⇌ 3 NADPH + 4 H+ + Sulfite  (cytosol_0)
   Genes: RL_RS11845
   Note: CysI detected in bacteroid proteome; insertions detrimental for bacteroids according to Wheatley et al. 2020

2. cysteine synthase, EC 2.5.1.47
   H2S + O-Acetyl-L-serine → Acetate + L-Cysteine  (cytosol_0)
   Genes: RL_RS01775 or RL_RS10270
   Note: CysK and CysB detected in bacteroid proteome

3. O-acetylhomoserine (thiol)-lyase (homocysteine synthase), EC 2.5.1.49
   H2S + O-Acetyl-L-homoserine ⇌ Acetate + Homocysteine  (cytosol_0)
   Genes: RL_RS08715
   Note: CysD detected in bacteroid proteome

4. methionine synthase, EC 2.1.1.13
   Homocysteine + 5-Methyltetrahydrofolate ⇌ L-Methionine + Tetrahydrofolate  (cytosol_0)
   Genes: RL_RS17305
   Note: MetH detected in bacteroid proteome; gene essential for growth on minimal media according to Wheatley et al. 2017

5. 5-methyltetrahydrofolate:NADP+ oxidoreductase, EC 1.5.1.20
   NADP + 5-Methyltetrahydrofolate ⇌ NADPH + H+ + 5-10-Methylenetetrahydrofolate  (cytosol_0)
   Genes: RL_RS17150
   Note: MetF detected in bacteroid proteome; insertions cause growth defects on minimal media according to Wheatley et al. 2017

6. homoserine O-acetyltransferase, EC 2.3.1.31
   Acetyl-CoA + L-Homoserine → CoA + O-Acetyl-L-homoserine  (cytosol_0)
   Genes: RL_RS28060
   Note: MetX detected in bacteroid proteome; gene 23-fold up-regulated

7. homoserine O-succinyltransferase, EC 2.3.1.46
   Succinyl-CoA + L-Homoserine → CoA + O-Succinyl-L-homoserine  (cytosol_0)
   Genes: RL_RS28060
   Note: MetX detected in bacteroid proteome; gene 23-fold up-regulated

8. O-succinylhomoserine sulfhydrylase, EC 2.5.1.48
   H2S + O-Succinyl-L-homoserine → Succinate + Homocysteine  (cytosol_0)
   Genes: RL_RS02910
   Note: MetZ detected in bacteroid proteome; gene essential for growth on minimal media according to Wheatley et al. 2017

9. ATP:sulfate adenylyltransferase, EC 2.7.7.4
   ATP + Sulfate + H+ ⇌ PPi + APS  (cytosol_0)
   Genes: RL_RS06580 or RL_RS06575
   Note: CysD and CysI detected in bateroid proteome

10. adenosine-5-phosphate-sulfite-oxidized-thioredoxin-oxidoreductase, EC 1.8.4.8
   APS → AMP + Sulfite  (cytosol_0)
   Genes: RL_RS06585
   Note: Protein encoded by RL_RS06586 detected in bacteroid proteome; reaction normally uses thioredoxin as an electron carrier; insertions cause growth defects on minimal media according to Wheatley et al. 2017

Genes: RL_RS11845, RL_RS01775, RL_RS10270, RL_RS17305, RL_RS17150, RL_RS08715, RL_RS28060, RL_RS06585, RL_RS06580, RL_RS06575, RL_RS02910

Subsystem: Methionine, cysteine, homoserine metabolism